One subsystem of AGORA2 Salmonella enterica subsp enterica serovar Agona str 72 A 52, a genome-scale metabolic model of Salmonella enterica subsp enterica serovar Agona str 72 A 52, version 2.01: 19 reactions and 18 genes.

1. 1-deoxy-D-xylulose 5-phosphate synthase, EC 4.1.3.37
   Glyceraldehyde 3-phosphate + H+ + Pyruvate => CO2 + 1-deoxy-D-xylulose 5-phosphate  (cytosol)
   Genes: 1265674.3.2881.peg
   MetaNetX MNXR55306

2. 1-deoxy-D-xylulose reductoisomerase, reversible, EC 1.1.1.267
   1-deoxy-D-xylulose 5-phosphate + H+ + NADPH <=> 2-C-methyl-D-erythritol 4-phosphate + NADP+  (cytosol)
   Genes: SA72_RS27360 or WP_000811905.1
   MetaNetX MNXR1818

3. 2-C-methyl-D-erythritol 4-phosphate cytidylyltransferase, EC 2.7.7.60
   2-C-methyl-D-erythritol 4-phosphate + CTP + H+ => 4-(cytidine 5-diphospho)-2-C-methyl-D-erythritol + Diphosphate  (cytosol)
   Genes: SA72_RS18080 or WP_000741653.1
   MetaNetX MNXR69431

4. 4-(cytidine 5-diphospho)-2-C-methyl-D-erythritol kinase, EC 2.7.1.148
   4-(cytidine 5-diphospho)-2-C-methyl-D-erythritol + ATP => 2-phospho-4-(cytidine 5-diphospho)-2-C-methyl-D-erythritol + ADP + H+  (cytosol)
   Genes: SA72_RS06915
   MetaNetX MNXR1102

5. 2-C-methyl-D-erythritol 2,4-cyclodiphosphate synthase, EC 4.6.1.12
   2-phospho-4-(cytidine 5-diphospho)-2-C-methyl-D-erythritol => 2-C-methyl-D-erythritol 2,4-cyclodiphosphate + CMP  (cytosol)
   Genes: WP_001219244.1 or SA72_RS18085
   MetaNetX MNXR3474

6. 2C-methyl-D-erythritol 2,4 cyclodiphosphate dehydratase, EC 1.17.7.1
   2-C-methyl-D-erythritol 2,4-cyclodiphosphate + NADH => 1-hydroxy-2-methyl-2-(E)-butenyl 4-diphosphate + H2O + NAD+  (cytosol)
   Genes: SA72_RS15695
   MetaNetX MNXR55700

7. 1-hydroxy-2-methyl-2-(E)-butenyl 4-diphosphate reductase (dmpp), EC 1.17.1.2
   1-hydroxy-2-methyl-2-(E)-butenyl 4-diphosphate + H+ + NADH => Dimethylallyl diphosphate + H2O + NAD+  (cytosol)
   Genes: WP_001166428.1 or SA72_RS23440
   MetaNetX MNXR68731

8. Dimethylallyl-diphosphate:aspulvinone-E dimethylallyltransferase
   Aspulvinone E + 2 Dimethylallyl diphosphate <=> Aspulvinone H + 2 Diphosphate  (cytosol)
   Genes: SA72_RS10290

9. 4-hydroxy-3-methylbut-2-enyl diphosphate reductase (NADP), reversible, EC 1.17.1.2
   1-hydroxy-2-methyl-2-(E)-butenyl 4-diphosphate + H+ + NADPH <=> Dimethylallyl diphosphate + H2O + NADP+  (cytosol)
   Genes: WP_001166428.1 or SA72_RS23440
   MetaNetX MNXR71767

10. dimethylallyl-diphosphate:leachianone-G 2-dimethylallyltransferase
   Dimethylallyl diphosphate + Leachianone G <=> Diphosphate + Sophoraflavanone G  (cytosol)
   Genes: SA72_RS16235

11. dimethylallyl-diphosphate:naringenin 8-dimethylallyltransferase
   Dimethylallyl diphosphate + Naringenin <=> Flavaprenin + Diphosphate  (cytosol)
   Genes: SA72_RS20735 or WP_000139636.1

12. 1-hydroxy-2-methyl-2-(E)-butenyl 4-diphosphate reductase (ipdp), EC 1.17.1.2
   1-hydroxy-2-methyl-2-(E)-butenyl 4-diphosphate + H+ + NADH => H2O + Isopentenyl diphosphate + NAD+  (cytosol)
   Genes: SA72_RS23440 or WP_001166428.1
   MetaNetX MNXR55660

13. geranylgeranyltranstransferase, EC 2.5.1.81
   2-trans,6-trans,10-trans-geranylgeranyl diphosphate(3-) + Isopentenyl diphosphate => all-trans-Pentaprenyl diphosphate + Diphosphate  (cytosol)
   Genes: SA72_RS10805 or WP_001047354.1
   MetaNetX MNXR71442

14. trans-pentaprenyltranstransferase, EC 2.5.1.90
   Isopentenyl diphosphate + all-trans-Pentaprenyl diphosphate => all-trans-Hexaprenyl diphosphate + Diphosphate  (cytosol)
   Genes: SA72_RS10805 or WP_001047354.1
   MetaNetX MNXR74519

15. trans-hexaprenyltranstransferase, EC 2.5.1.30
   all-trans-Hexaprenyl diphosphate + Isopentenyl diphosphate => all-trans-Heptaprenyl diphosphate + Diphosphate  (cytosol)
   Genes: WP_001047354.1 or SA72_RS10805
   MetaNetX MNXR69238

16. all-trans-Heptaprenyltransferase, EC 2.5.1.90
   all-trans-Heptaprenyl diphosphate + Isopentenyl diphosphate => all-trans-Octaprenyl diphosphate + Diphosphate  (cytosol)
   Genes: SA72_RS10805 or WP_001047354.1
   MetaNetX MNXR74518

17. isopentenyl-diphosphateNAD(P)+ oxidoreductase, EC 1.17.1.2
   1-hydroxy-2-methyl-2-(E)-butenyl 4-diphosphate + H+ + NADPH => H2O + Isopentenyl diphosphate + NADP+  (cytosol)
   Genes: SA72_RS23440 or WP_001166428.1
   MetaNetX MNXR57060

18. S-prenyl-L-cysteine:oxygen oxidoreductase
   H2O + O2 + Prenyl-L-cysteine => L-cysteine + Hydrogen peroxide + Prenal  (cytosol)
   Genes: WP_000051466.1

19. solanesyl-diphosphate:4-hydroxybenzoate nonaprenyltransferase
   4-hydroxybenzoate + all-trans-Nonaprenyl diphosphate; solanesyl diphosphate <=> Nonaprenyl-4-hydroxybenzoate + Diphosphate  (cytosol)
   Genes: SA72_RS10290

Genes: SA72_RS06915, SA72_RS10290, WP_001166428.1, SA72_RS23440, SA72_RS27360, WP_000811905.1, 1265674.3.2881.peg, SA72_RS10805, WP_001047354.1, SA72_RS16235, SA72_RS15695, WP_001219244.1, SA72_RS18085, SA72_RS18080, WP_000741653.1, SA72_RS20735, WP_000139636.1, WP_000051466.1

Subsystem: Terpenoid backbone biosynthesis